Pathway: Glycolysis / Gluconeogenesis - Xylella fastidiosa Hib4
KEGG pathway xfh00010
Organism: Xylella fastidiosa Hib4 (Prokaryotes > Bacteria > other Gammaproteobacteria > Xylella)
Derived from the reference map by orthology, which does not show that the pathway is active here.
Class: Metabolism > Carbohydrate metabolism

Glycolysis (Embden-Meyerhof pathway), glucose => pyruvate (module M00001, complete in this genome)
(1) alpha-D-Glucose => alpha-D-Glucose 6-phosphate. ATP + alpha-D-Glucose <=> ADP + alpha-D-Glucose 6-phosphate (R01786, EC 2.7.1.2). Catalysed by glucokinase: XFHB_04175, XFHB_10190.
(2) alpha-D-Glucose 6-phosphate <=> D-Fructose 6-phosphate (R13199, EC 5.3.1.9). Catalysed by glucose-6-phosphate isomerase: pgi (XFHB_00950).
(3) D-Fructose 6-phosphate => D-Fructose 1,6-bisphosphate. ATP + D-Fructose 6-phosphate <=> ADP + D-Fructose 1,6-bisphosphate (R00756, EC 2.7.1.11). Catalysed by ATP-dependent phosphofructokinase / diphosphate-dependent phosphofructokinase: XFHB_01125.
(4) D-Fructose 1,6-bisphosphate <=> Glycerone phosphate + D-Glyceraldehyde 3-phosphate (R01068, EC 4.1.2.13). Catalysed by fructose-bisphosphate aldolase, class I: XFHB_11185.
(5) Glycerone phosphate <=> D-Glyceraldehyde 3-phosphate. D-Glyceraldehyde 3-phosphate <=> Glycerone phosphate (R01015, EC 5.3.1.1). Catalysed by triosephosphate isomerase (TIM): XFHB_01270.
(6) D-Glyceraldehyde 3-phosphate <=> 3-Phospho-D-glyceroyl phosphate. D-Glyceraldehyde 3-phosphate + Orthophosphate + NAD+ <=> 3-Phospho-D-glyceroyl phosphate + NADH + H+ (R01061, EC 1.2.1.12). Catalysed by glyceraldehyde 3-phosphate dehydrogenase (phosphorylating): gap (XFHB_01855).
(7) 3-Phospho-D-glyceroyl phosphate <=> 3-Phospho-D-glycerate. ATP + 3-Phospho-D-glycerate <=> ADP + 3-Phospho-D-glyceroyl phosphate (R01512, EC 2.7.2.3). Catalysed by phosphoglycerate kinase: XFHB_11195.
(8) 3-Phospho-D-glycerate <=> 2-Phospho-D-glycerate. 2-Phospho-D-glycerate <=> 3-Phospho-D-glycerate (R01518, EC 5.4.2.11). Catalysed by 2,3-bisphosphoglycerate-dependent phosphoglycerate mutase: gpmA (XFHB_05855).
(9) 2-Phospho-D-glycerate <=> Phosphoenolpyruvate. 2-Phospho-D-glycerate <=> Phosphoenolpyruvate + H2O (R00658, EC 4.2.1.11). Catalysed by enolase 1/2/3: eno (XFHB_09255).
(10) Phosphoenolpyruvate => Pyruvate. ATP + Pyruvate <=> ADP + Phosphoenolpyruvate (R00200, EC 2.7.1.40). Catalysed by pyruvate kinase: pyk (XFHB_11190).

Pyruvate oxidation, pyruvate => acetyl-CoA (module M00307, complete in this genome)
(1) Pyruvate + Thiamin diphosphate => 2-(alpha-Hydroxyethyl)thiamine diphosphate. Pyruvate + Thiamin diphosphate <=> 2-(alpha-Hydroxyethyl)thiamine diphosphate + CO2 (R00014, EC 1.2.4.1). Catalysed by pyruvate dehydrogenase E1 component: aceE (XFHB_02720).
(2) 2-(alpha-Hydroxyethyl)thiamine diphosphate + Enzyme N6-(lipoyl)lysine <=> [Dihydrolipoyllysine-residue acetyltransferase] S-acetyldihydrolipoyllysine + Thiamin diphosphate (R03270, EC 1.2.4.1). Catalysed by pyruvate dehydrogenase E1 component: aceE.
(3) [Dihydrolipoyllysine-residue acetyltransferase] S-acetyldihydrolipoyllysine <=> Acetyl-CoA + Enzyme N6-(dihydrolipoyl)lysine. Acetyl-CoA + Enzyme N6-(dihydrolipoyl)lysine <=> CoA + [Dihydrolipoyllysine-residue acetyltransferase] S-acetyldihydrolipoyllysine (R02569, EC 2.3.1.12). Catalysed by pyruvate dehydrogenase E2 component (dihydrolipoyllysine-residue acetyltransferase): aceF (XFHB_11010).
Alternative to steps 1-3: Pyruvate => Acetyl-CoA. Pyruvate + CoA + NAD+ <=> Acetyl-CoA + CO2 + NADH + H+ (R00209, EC 1.2.1.104). Catalysed by pyruvate dehydrogenase E1 component: aceE; dihydrolipoyl dehydrogenase: lpdA (XFHB_04565), lpdA (XFHB_11015); pyruvate dehydrogenase E2 component (dihydrolipoyllysine-residue acetyltransferase): aceF.
(4) Enzyme N6-(dihydrolipoyl)lysine <=> Enzyme N6-(lipoyl)lysine. Enzyme N6-(dihydrolipoyl)lysine + NAD+ <=> Enzyme N6-(lipoyl)lysine + NADH + H+ (R07618, EC 1.8.1.4). Catalysed by dihydrolipoyl dehydrogenase: lpdA.

Further reactions
beta-D-Glucose => beta-D-Glucose 6-phosphate. ATP + beta-D-Glucose <=> ADP + beta-D-Glucose 6-phosphate (R01600, EC 2.7.1.2). Catalysed by glucokinase: XFHB_04175, XFHB_10190.
alpha-D-Glucose 6-phosphate <=> beta-D-Glucose 6-phosphate (R02739, EC 5.1.3.15, 5.3.1.9). Catalysed by glucose-6-phosphate 1-epimerase: XFHB_08760; glucose-6-phosphate isomerase: pgi.
alpha-D-Glucose 6-phosphate <=> beta-D-Fructose 6-phosphate (R02740, EC 5.3.1.9). Catalysed by glucose-6-phosphate isomerase: pgi.
D-Fructose 6-phosphate <=> D-Fructose 1,6-bisphosphate. Diphosphate + D-Fructose 6-phosphate <=> Orthophosphate + D-Fructose 1,6-bisphosphate (R00764, EC 2.7.1.90). Catalysed by ATP-dependent phosphofructokinase / diphosphate-dependent phosphofructokinase: XFHB_01125.
Pyruvate <=> Phosphoenolpyruvate. ATP + Pyruvate + H2O <=> AMP + Phosphoenolpyruvate + Orthophosphate (R00199, EC 2.7.9.2). Catalysed by pyruvate, water dikinase: XFHB_09360.
Acetate => Acetyl-CoA. ATP + Acetate + CoA <=> AMP + Diphosphate + Acetyl-CoA (R00235, EC 6.2.1.1). Catalysed by acetyl-CoA synthetase: acs (XFHB_08705).
Ethanol <=> Acetaldehyde. Ethanol + NADP+ <=> Acetaldehyde + NADPH + H+ (R00746, EC 1.1.1.2). Catalysed by alcohol dehydrogenase (NADP+): XFHB_03200, XFHB_06545, XFHB_06605, XFHB_09910.
D-Glucose 1-phosphate <=> alpha-D-Glucose 6-phosphate (R00959, EC 5.4.2.2). Catalysed by phosphomannomutase / phosphoglucomutase: XFHB_00615, XFHB_01080.

Modules complete in this genome
Glycolysis, core module involving three-carbon compounds (M00002)
Glycolysis (Embden-Meyerhof pathway), glucose => pyruvate (M00001)
Pyruvate oxidation, pyruvate => acetyl-CoA (M00307)
